Nucleotides and nucleic acids in an organism or community that the file does not name
Subsystem of Mergem of iABA974 (mergem v1.1.0) (AzizBenA/iABA974_SoF1_GEM), a genome-scale metabolic model of an organism or community that the file does not name. It holds 5 reactions and 4 genes.
The model file names no subsystems; reactions are grouped by the subsystem or pathway that their identifiers have in BiGG, VMH, KEGG or MetaCyc, so a group may be only a fragment of its pathway.

1. 3  nucleotidase  3  cMP, EC 3.1.3.6
   3 CMP + H2O <=> Cytidine + Phosphate  (cytosol)
   Genes: AAFOLC_07175

2. 3  nucleotidase  guanosine 3  phosphate, EC 3.1.3.6
   Guanosine 3 phosphate + H2O <=> Guanosine + Phosphate  (cytosol)
   Genes: AAFOLC_07175

3. Deoxycytidine kinase, EC 2.7.1.145, 2.7.1.213, 2.7.1.74
   ATP + Deoxycytidine => ADP + DCMP + H+  (cytosol)

4. Phosphoribosylformylglycinamidine synthase, EC 6.3.5.3
   ATP + N2-Formyl-N1-(5-phospho-D-ribosyl)glycinamide + L-Glutamine + H2O => ADP + 2-(Formamido)-N1-(5-phospho-D-ribosyl)acetamidine + L-Glutamate + H+ + Phosphate  (cytosol)
   Genes: AAFOLC_14460 and AAFOLC_14465

5. Uricase, EC 1.7.3.3
   2 H2O + O2 + Urate => Allantoin + CO2 + Hydrogen peroxide  (cytosol)
   Genes: AAFOLC_18140

Genes: AAFOLC_07175, AAFOLC_14460, AAFOLC_14465, AAFOLC_18140